Leptolyngbya_sp.O-77 (paromita98/RECONSTRUCTION-OF-GENOME-SCALE-METABOLIC-MODEL): dTDP-alpha-D-mycaminose biosynthesis
Organism: an organism or community that the file does not name
3 reactions and 6 genes.

reaction | equation | compartment | EC | gene rule | PMID
dTTP:alpha-D-glucose-1-phosphate thymidylyltransferase | Glucose-1-phosphate + TTP ⇌ PPi + dTDPglucose | cytosol | 2.7.7.24 | NZ_AP017367_1_1483647_1484717 or NZ_AP017367_1_4778615_4779688 | -
dTDPglucose 4,6-hydro-lyase | dTDPglucose → H2O + dTDP-4-oxo-6-deoxy-D-glucose | cytosol | 4.2.1.46 | NZ_AP017367_1_1484869_1485894 or NZ_AP017367_1_4779820_4780836 | -
dTDP-3-amino-3,6-dideoxy-alpha-D-glucopyranose:2-oxoglutarate aminotransferase | L-Glutamate + dTDP-3-oxo-6-deoxy-D-glucose ⇌ 2-Oxoglutarate + dTDP-3-amino-3,6-dideoxy-D-glucose | cytosol | 2.6.1.89 | NZ_AP017367_1_1001825_1002838 or NZ_AP017367_1_1763107_1764126 | -